Transport in Burkholderia multivorans
Subsystem of 87883.148 (emmamglass/ProbioticsAndWomensHealth), a genome-scale metabolic model of Burkholderia multivorans. It holds 37 reactions.
The model file names no subsystems; reactions are grouped by the subsystem or pathway that their identifiers have in BiGG, VMH, KEGG or MetaCyc, so a group may be only a fragment of its pathway.

reaction | equation | compartment | EC | gene rule | PMID
Thiamine Transport Via Abc System | Thiamin [extracellular] + H2O [extracellular] + ATP [cytosol] -> ADP [cytosol] + Phosphate [cytosol] + H+ [cytosol] + Thiamin [cytosol] | several | 7.6.2.p | - | -
Mg2+-Importing Atpase | Mg [extracellular] + H2O [extracellular] + ATP [cytosol] -> ADP [cytosol] + Phosphate [cytosol] + H+ [cytosol] + Mg [cytosol] | several | 3.6.3.2, 7.2.2.m | - | -
Cotransport of L-phenylalanine and H+ | 2 L-Phenylalanine [extracellular] + 2 H+ [extracellular] <-> 2 L-Phenylalanine [cytosol] + 2 H+ [cytosol] | several | - | - | -
Riboflavin permease | Riboflavin [extracellular] <-> Riboflavin [cytosol] | several | - | - | -
Light_rxn_1 | 2 NADPH [cytosol] + O2 [cytosol] + 14 H+ [cytosol] -> 2 H2O [extracellular] + 2 NADP [cytosol] + 12 H+ [extracellular] | several | - | - | -
Malonate transport via proton symport | 2 H+ [extracellular] + Malonate [extracellular] <-> 2 H+ [cytosol] + Malonate [cytosol] | several | - | - | -
Chloride/Proton Antiport | 2 Cl- [extracellular] + H+ [extracellular] <-> H+ [cytosol] + 2 Cl- [cytosol] | several | - | - | -
Phosphate-Transporting Atpase | Phosphate [extracellular] + H2O [extracellular] + ATP [cytosol] -> ADP [cytosol] + 2 Phosphate [cytosol] + H+ [cytosol] | several | 3.6.3.27, 3.A.1.7.-, 7.3.2.1 | - | -
JM_Cre_733 | Oxaloacetate [extracellular] + H+ [extracellular] + Citrate [extracellular] <-> Oxaloacetate [cytosol] + H+ [cytosol] + Citrate [cytosol] | several | - | - | -
Cotransport of L-leucine and H+ | 2 L-Leucine [extracellular] + 2 H+ [extracellular] <-> 2 H+ [cytosol] + 2 L-Leucine [cytosol] | several | - | - | -
Abc-Type Manganese Permease Complex | Mn2+ [extracellular] + H2O [extracellular] + ATP [cytosol] <-> Mn2+ [cytosol] + ADP [cytosol] + Phosphate [cytosol] + H+ [cytosol] | several | 3.6.3.35, 3.A.1.15.-, 7.2.2.c | - | -
Cotransport of L-histidine and H+ | 2 H+ [extracellular] + 2 L-Histidine [extracellular] <-> 2 H+ [cytosol] + 2 L-Histidine [cytosol] | several | - | - | -
Cotransport of L-methionine and H+ | 2 L-Methionine [extracellular] + 2 H+ [extracellular] <-> 2 L-Methionine [cytosol] + 2 H+ [cytosol] | several | - | - | -
Light_rxn_2 | 3 ADP [cytosol] + 3 Phosphate [extracellular] + 14 H+ [extracellular] <-> 3 H2O [cytosol] + 3 ATP [cytosol] + 11 H+ [cytosol] | several | - | - | -
calcium efflux  via ABC system | Ca2+ [extracellular] + H2O [extracellular] + ATP [cytosol] <-> ADP [cytosol] + Phosphate [cytosol] + Ca2+ [cytosol] + H+ [cytosol] | several | 3.6.3.-, 3.6.3.8, 7.2.2.h | - | -
TRANS-RXN-227.cm | Citrulline [extracellular] <-> Citrulline [cytosol] | several | - | - | -
adenosine transport via diffusion (extracellular to periplasm) | Adenosine [extracellular] <-> Adenosine [cytosol] | several | - | - | -
rxn43341_c | Oxaloacetate [extracellular] + H+ [extracellular] + 2 Na+ [extracellular] <-> CO2 [cytosol] + Pyruvate [cytosol] + 2 Na+ [cytosol] | several | 7.2.4.2 | - | -
Biotin ABC transporter | BIOT [extracellular] + H2O [extracellular] + ATP [cytosol] -> ADP [cytosol] + Phosphate [cytosol] + H+ [cytosol] + BIOT [cytosol] | several | - | - | -
Nonpolar-Amino-Acid-Transporting Atpase | L-Valine [extracellular] + H2O [extracellular] + ATP [cytosol] -> ADP [cytosol] + Phosphate [cytosol] + H+ [cytosol] + L-Valine [cytosol] | several | 3.6.3.22 | - | -
TRANS-RXN0-205.cp | Pyridoxol [extracellular] <-> Pyridoxol [cytosol] | several | - | - | -
Folate Transport (Plasma Membrane) | Folate [extracellular] <-> Folate [cytosol] | several | - | - | -
Rxnbwi-115367.Ce | Co2+ [extracellular] + H2O [extracellular] + ATP [cytosol] <-> ADP [cytosol] + Phosphate [cytosol] + H+ [cytosol] + Co2+ [cytosol] | several | - | - | -
Cotransport of L-glycine and H+ | 2 Glycine [extracellular] + 2 H+ [extracellular] <-> 2 Glycine [cytosol] + 2 H+ [cytosol] | several | - | - | -
L-threonine transport via diffusion (extracellular to periplasm) | L-Threonine [extracellular] <-> L-Threonine [cytosol] | several | - | - | -
Cotransport of L-alanine and H+ | 2 L-Alanine [extracellular] + 2 H+ [extracellular] <-> 2 L-Alanine [cytosol] + 2 H+ [cytosol] | several | - | - | -
Asparagine/Na+ symporter | L-Asparagine [extracellular] + Na+ [extracellular] <-> L-Asparagine [cytosol] + Na+ [cytosol] | several | - | - | -
Trans-Rxnbwi-115637.Ce.Maizeexp.Tyr_Tyr | L-Tyrosine [extracellular] + H+ [extracellular] <-> H+ [cytosol] + L-Tyrosine [cytosol] | several | 2.A.3.1.- | - | -
glucose transport via diffusion (extracellular to periplasm) | D-Glucose [extracellular] <-> D-Glucose [cytosol] | several | - | - | -
sodium independent glutamine/arginine exchange | L-Arginine [extracellular] + L-Glutamine [extracellular] <-> L-Arginine [cytosol] + L-Glutamine [cytosol] | several | - | - | -
Cotransport of L-cysteine and H+ | 2 H+ [extracellular] + 2 L-Cysteine [extracellular] <-> 2 H+ [cytosol] + 2 L-Cysteine [cytosol] | several | - | - | -
Cotransport of L-serine and H+ | 2 L-Serine [extracellular] + 2 H+ [extracellular] <-> 2 L-Serine [cytosol] + 2 H+ [cytosol] | several | - | - | -
tryptophan uptake | L-Tryptophan [extracellular] <-> L-Tryptophan [cytosol] | several | - | - | -
L-Isoleucine Transport In Via Sodium Symport | L-Isoleucine [extracellular] + Na+ [extracellular] <-> L-Isoleucine [cytosol] + Na+ [cytosol] | several | - | - | -
- | L-Glutamate [extracellular] + L-Proline [extracellular] <-> L-Glutamate [cytosol] + L-Proline [cytosol] | several | - | - | -
aspartate-glutamate peroxisomal shuttle | L-Glutamate [extracellular] + L-Aspartate [extracellular] <-> L-Glutamate [cytosol] + L-Aspartate [cytosol] | several | - | - | -
L-Lysine Transport Out Via Proton Antiport Reversible | L-Lysine [extracellular] + H+ [extracellular] <-> L-Lysine [cytosol] + H+ [cytosol] | several | - | - | -